EMBL GEMs Dermacoccus nishinomiyaensis M25: Transport, extracellular
Organism: Dermacoccus nishinomiyaensis M25
40 reactions and 24 genes.
The model file names no subsystems; reactions are grouped by the subsystem or pathway that their identifiers have in BiGG, VMH, KEGG or MetaCyc, so a group may be only a fragment of its pathway.

- 4-Aminobutanoate [extracellular space] + H+ [extracellular space] <-> 4-Aminobutanoate [cytosol] + H+ [cytosol]. 4 aminobutyrate reversible transport in via proton symport, encoded by WP_051806108.1.
- Acetoacetate [extracellular space] + H+ [extracellular space] <-> Acetoacetate [cytosol] + H+ [cytosol]. Acetoacetate transport via proton symport, no gene assigned.
- Acetaldehyde [extracellular space] <-> Acetaldehyde [cytosol]. Acetaldehyde reversible transport, spontaneous (no gene).
- N-Acetylneuraminate [extracellular space] + H+ [extracellular space] -> N-Acetylneuraminate [cytosol] + H+ [cytosol]. N-acetylneuraminate proton symport, encoded by WP_006943636.1 or WP_038568003.1.
- 2-Oxoglutarate [extracellular space] + H+ [extracellular space] <-> 2-Oxoglutarate [cytosol] + H+ [cytosol]. 2 oxoglutarate reversible transport via symport, encoded by WP_038569757.1.
- L-Alanine [extracellular space] + H+ [extracellular space] <-> L-Alanine [cytosol] + H+ [cytosol]. L alanine reversible transport via proton symport, encoded by WP_038568048.1.
- L-Arginine [extracellular space] + H+ [extracellular space] -> L-Arginine [cytosol] + H+ [cytosol]. L arganine reversible transport via proton symport, encoded by WP_038566821.1.
- L-Arginine [extracellular space] <-> L-Arginine [cytosol]. ARGtiDF, encoded by WP_038571792.1.
- Butyrate (n-C4:0) [extracellular space] + H+ [extracellular space] <-> Butyrate (n-C4:0) [cytosol] + H+ [cytosol]. Butyrate transport via proton symport, reversible, no gene assigned.
- Choline [extracellular space] + H+ [extracellular space] <-> Choline [cytosol] + H+ [cytosol]. Choline transport via proton symport, encoded by WP_038567912.1.
- CO2 [extracellular space] <-> CO2 [cytosol]. CO2 transporter via diffusion, spontaneous (no gene).
- H+ [extracellular space] + D-Lactate [extracellular space] <-> H+ [cytosol] + D-Lactate [cytosol]. D lactate transport via proton symport, encoded by WP_038569003.1.
- Ethanolamine [extracellular space] <-> Ethanolamine [cytosol]. Ethanolamine transport via diffusion  extracellular, no gene assigned.
- Formate [extracellular space] <-> Formate [cytosol]. Formate transport via diffusion, encoded by WP_038568080.1.
- D-Glyceraldehyde [extracellular space] <-> D-Glyceraldehyde [cytosol]. Glyceraldehyde facilitated diffusion, encoded by WP_038566770.1.
- Glycolate [extracellular space] + H+ [extracellular space] <-> Glycolate [cytosol] + H+ [cytosol]. Glycolate transport via proton symport, reversible, encoded by WP_038569003.1.
- Glycerol [cytosol] <-> Glycerol [extracellular space]. Glycerol transport via channel, encoded by WP_038566770.1.
- Glycine [extracellular space] + H+ [extracellular space] <-> Glycine [cytosol] + H+ [cytosol]. Glycine reversible transport via proton symport, encoded by WP_038568048.1.
- Guanine [extracellular space] + H+ [extracellular space] -> Guanine [cytosol] + H+ [cytosol]. Guanine reversible transport via proton symport, encoded by WP_038566975.1.
- H2O [extracellular space] <-> H2O [cytosol]. H2O transport via diffusion, spontaneous (no gene).
- Hydrogen sulfide [extracellular space] <-> Hydrogen sulfide [cytosol]. H2St, spontaneous (no gene).
- H+ [extracellular space] + Hypoxanthine [extracellular space] -> H+ [cytosol] + Hypoxanthine [cytosol]. Hypoxanthine reversible transport via proton symport, encoded by WP_038566975.1.
- H+ [extracellular space] + Potassium [extracellular space] -> H+ [cytosol] + Potassium [cytosol]. Potassium reversible transport  via proton symport, encoded by WP_038566941.1.
- H+ [extracellular space] + L-Lactate [extracellular space] <-> H+ [cytosol] + L-Lactate [cytosol]. L lactate reversible transport via proton symport, encoded by WP_038569003.1 or WP_051805536.1.
- H+ [extracellular space] + L-Lysine [extracellular space] -> H+ [cytosol] + L-Lysine [cytosol]. L lysine reversible transport via proton symport, encoded by WP_038566856.1.
- L-Lysine [extracellular space] <-> L-Lysine [cytosol]. LYStiDF, encoded by WP_038571792.1.
- Sodium [cytosol] + H+ [extracellular space] -> H+ [cytosol] + Sodium [extracellular space]. Sodium proton antiporter  HNA is 11, encoded by WP_038566619.1 or WP_038569005.1 or DYE07_RS14275 or WP_051805680.1.
- Ammonium [extracellular space] <-> Ammonium [cytosol]. Ammonia reversible transport, encoded by WP_038568834.1 (can also be spontaneous).
- H2O [cytosol] + NMN [extracellular space] -> H+ [cytosol] + Nicotinamide [cytosol] + Alpha-D-Ribose 5-phosphate [cytosol]. NMN transport via NMN glycohydrolase (EC 3.2.2.14), no gene assigned.
- O2 [extracellular space] <-> O2 [cytosol]. O2 transport  diffusion, spontaneous (no gene).
- Ornithine [extracellular space] <-> Ornithine [cytosol]. Ornithine transport via diffusion, encoded by WP_038571792.1.
- H+ [extracellular space] + L-Proline [extracellular space] <-> H+ [cytosol] + L-Proline [cytosol]. L proline reversible transport via proton symport, encoded by WP_038571573.1 or WP_051806329.1.
- Sodium [extracellular space] + L-Proline [extracellular space] -> Sodium [cytosol] + L-Proline [cytosol]. Na+/Proline-L symporter, encoded by WP_006947195.1.
- Pyridoxine [extracellular space] <-> Pyridoxine [cytosol]. Pyridoxine transport via diffusion, no gene assigned.
- H+ [extracellular space] + Pyruvate [extracellular space] <-> H+ [cytosol] + Pyruvate [cytosol]. Pyruvate transport in via proton symport, encoded by WP_051805536.1.
- H+ [extracellular space] + Succinate [extracellular space] <-> H+ [cytosol] + Succinate [cytosol]. Succinate transport via proton symport, encoded by WP_081873809.1.
- H+ [extracellular space] + Thiamin [extracellular space] -> H+ [cytosol] + Thiamin [cytosol]. Thiamine transport in via proton symport, no gene assigned.
- Urea [extracellular space] <-> Urea [cytosol]. Urea transport via facilitate diffusion, encoded by WP_038566770.1.
- H+ [extracellular space] + Uridine [extracellular space] -> H+ [cytosol] + Uridine [cytosol]. Uridine transport in via proton symport, no gene assigned.
- H+ [extracellular space] + Xanthosine [extracellular space] <-> H+ [cytosol] + Xanthosine [cytosol]. Xanthosine transport in via proton symport, no gene assigned.

Genes: WP_051806108.1, WP_006943636.1, WP_038568003.1, WP_038569757.1, WP_038568048.1, WP_038566821.1, WP_038571792.1, WP_038567912.1, WP_038569003.1, WP_038568080.1, WP_038566770.1, WP_038566975.1, WP_038566941.1, WP_051805536.1, WP_038566856.1, WP_038566619.1, WP_038569005.1, DYE07_RS14275, WP_051805680.1, WP_038568834.1, WP_038571573.1, WP_051806329.1, WP_006947195.1, WP_081873809.1